Biosynthesis of nucleotide sugars - Terribacillus saccharophilus
KEGG pathway tap01250
Organism: Terribacillus saccharophilus (Prokaryotes > Bacteria > Bacilli > Terribacillus)
Derived from the reference map by orthology, which does not show that the pathway is active here.
Class: Pathway map

UDP-MurNAc biosynthesis, Fru-6P => UDP-MurNAc (module M00995, complete in this genome)
Step 1: D-Fructose 6-phosphate => D-Glucosamine 6-phosphate. L-Glutamine + D-Fructose 6-phosphate <=> L-Glutamate + D-Glucosamine 6-phosphate (R00768, EC 2.6.1.16). Catalysed by glutamine---fructose-6-phosphate transaminase (isomerizing): GZ22_00190.
Step 2: D-Glucosamine 6-phosphate => alpha-D-Glucosamine 1-phosphate. alpha-D-Glucosamine 1-phosphate <=> D-Glucosamine 6-phosphate (R02060, EC 5.4.2.10). Catalysed by phosphoglucosamine mutase: GZ22_00185.
Step 3: alpha-D-Glucosamine 1-phosphate => N-Acetyl-alpha-D-glucosamine 1-phosphate. Acetyl-CoA + alpha-D-Glucosamine 1-phosphate <=> CoA + N-Acetyl-alpha-D-glucosamine 1-phosphate (R05332, EC 2.3.1.157). Catalysed by bifunctional UDP-N-acetylglucosamine pyrophosphorylase / glucosamine-1-phosphate N-acetyltransferase: glmU (GZ22_11380).
Step 4: N-Acetyl-alpha-D-glucosamine 1-phosphate => UDP-N-acetyl-alpha-D-glucosamine. UTP + N-Acetyl-alpha-D-glucosamine 1-phosphate <=> Diphosphate + UDP-N-acetyl-alpha-D-glucosamine (R00416, EC 2.7.7.23). Catalysed by bifunctional UDP-N-acetylglucosamine pyrophosphorylase / glucosamine-1-phosphate N-acetyltransferase: glmU.
Step 5: UDP-N-acetyl-alpha-D-glucosamine => UDP-N-acetyl-3-(1-carboxyvinyl)-D-glucosamine. Phosphoenolpyruvate + UDP-N-acetyl-alpha-D-glucosamine <=> UDP-N-acetyl-3-(1-carboxyvinyl)-D-glucosamine + Orthophosphate (R00660, EC 2.5.1.7). Catalysed by UDP-N-acetylglucosamine 1-carboxyvinyltransferase: GZ22_04450, GZ22_15185.
Step 6: UDP-N-acetyl-3-(1-carboxyvinyl)-D-glucosamine => UDP-N-acetylmuramate. UDP-N-acetylmuramate + NAD+ <=> UDP-N-acetyl-3-(1-carboxyvinyl)-D-glucosamine + NADH + H+ (R03191, EC 1.3.1.98). Catalysed by UDP-N-acetylmuramate dehydrogenase: murB (GZ22_16965). Alternatively: UDP-N-acetylmuramate + NADP+ <=> UDP-N-acetyl-3-(1-carboxyvinyl)-D-glucosamine + NADPH + H+ (R03192, EC 1.3.1.98). Catalysed by UDP-N-acetylmuramate dehydrogenase: murB.

UDP-Glc biosynthesis, Glc => UDP-Glc (module M00549, complete in this genome)
Step 1: alpha-D-Glucose => alpha-D-Glucose 6-phosphate. ATP + alpha-D-Glucose <=> ADP + alpha-D-Glucose 6-phosphate (R01786, EC 2.7.1.2). Catalysed by glucokinase: GZ22_09170.
Step 2: alpha-D-Glucose 6-phosphate => D-Glucose 1-phosphate. D-Glucose 1-phosphate <=> alpha-D-Glucose 6-phosphate (R00959, EC 5.4.2.2). Catalysed by phosphoglucomutase: GZ22_15000.
Step 3: D-Glucose 1-phosphate => UDP-glucose. UTP + D-Glucose 1-phosphate <=> Diphosphate + UDP-glucose (R00289, EC 2.7.7.9). Catalysed by UTP--glucose-1-phosphate uridylyltransferase: GZ22_15695.

UDP-Gal biosynthesis, Gal => UDP-Gal (module M00554, complete in this genome)
Step 1: alpha-D-Galactose => alpha-D-Galactose 1-phosphate. ATP + alpha-D-Galactose <=> ADP + alpha-D-Galactose 1-phosphate (R01092, EC 2.7.1.6). Catalysed by galactokinase: GZ22_13800.
Step 2: alpha-D-Galactose 1-phosphate => UDP-alpha-D-galactose. UDP-glucose + alpha-D-Galactose 1-phosphate <=> D-Glucose 1-phosphate + UDP-alpha-D-galactose (R00955, EC 2.7.7.12). Catalysed by UDPglucose--hexose-1-phosphate uridylyltransferase: GZ22_13795.

GDP-Man biosynthesis, Fru-6P => GDP-Man (module M01000, partly present)
Step 1: D-Fructose 6-phosphate <=> D-Mannose 6-phosphate. D-Mannose 6-phosphate <=> D-Fructose 6-phosphate (R00772, EC 5.3.1.8). Catalysed by mannose-6-phosphate isomerase: GZ22_11940.
Step 2: D-Mannose 6-phosphate => D-Mannose 1-phosphate. Reaction R01818. No gene is listed for this step.
Step 3: D-Mannose 1-phosphate => GDP-mannose. GTP + D-Mannose 1-phosphate <=> Diphosphate + GDP-mannose (R00885, EC 2.7.7.13). Catalysed by mannose-1-phosphate guanylyltransferase: GZ22_15730.

Further reactions
- dTDP-4-dehydro-beta-L-rhamnose => dTDP-L-rhamnose. dTDP-L-rhamnose + NADP+ <=> dTDP-4-dehydro-beta-L-rhamnose + NADPH + H+ (R02777, EC 1.1.1.133). Catalysed by dTDP-4-dehydrorhamnose reductase: GZ22_13970.
- UDP-glucose => UDP-glucuronate. UDP-glucose + H2O + 2 NAD+ <=> UDP-glucuronate + 2 NADH + 2 H+ (R00286, EC 1.1.1.22). Catalysed by UDPglucose 6-dehydrogenase: GZ22_15805.
- UDP-N-acetyl-alpha-D-glucosamine <=> UDP-N-acetyl-D-mannosamine (R00420, EC 5.1.3.14). Catalysed by UDP-N-acetylglucosamine 2-epimerase (non-hydrolysing): GZ22_13980, GZ22_15265.
- UDP-glucose <=> UDP-alpha-D-galactose (R00291, EC 5.1.3.2). Catalysed by UDP-glucose 4-epimerase: GZ22_13995, GZ22_15635.
- alpha-D-Glucose 6-phosphate <=> D-Fructose 6-phosphate (R13199, EC 5.3.1.9). Catalysed by glucose-6-phosphate isomerase: GZ22_17465.
- UDP-glucose => UDP-6-sulfoquinovose. UDP-glucose + Sulfite <=> UDP-6-sulfoquinovose + H2O (R05775, EC 3.13.1.1). Catalysed by UDP-sulfoquinovose synthase: GZ22_07990.
- D-Fructose => D-Fructose 6-phosphate. ATP + D-Fructose <=> ADP + D-Fructose 6-phosphate (R00760, EC 2.7.1.4). Catalysed by fructokinase: GZ22_15625.

Modules complete in this genome
- UDP-Glc biosynthesis, Glc => UDP-Glc (M00549)
- UDP-Gal biosynthesis, Gal => UDP-Gal (M00554)
- UDP-GlcNAc biosynthesis, prokaryotes, Fru-6P => UDP-GlcNAc (M00909)
- UDP-MurNAc biosynthesis, Fru-6P => UDP-MurNAc (M00995)
